G_Pyruvate metabolism in an organism or community that the file does not name
Subsystem of H. lacustris strain nies (asaldivar93/haematococcus_lacustris), a genome-scale metabolic model of an organism or community that the file does not name. It holds 10 reactions and 5 genes.

reaction | equation | compartment | EC | gene rule | PMID
Acetaldehyde dehydrogenase (acetylating) | Acetaldehyde + CoA + NAD+ -> Acetyl-CoA + H+ + NADH | cytoplasm | 1.2.1.10 | - | -
Acetaldehyde dehydrogenase (acetylating), chloroplast | Acetaldehyde + CoA + NAD+ -> Acetyl-CoA + H+ + NADH | chloroplast | 1.2.1.10 | - | -
phosphotransacetylase | Acetyl-CoA + Phosphate <-> Acetyl phosphate + CoA | chloroplast | 2.3.1.8 | - | -
Acylphosphatase | Acetyl phosphate + H2O -> Acetate + H+ + Phosphate | chloroplast | 3.6.1.7 | GFH23152.1 | -
aldehyde dehydrogenase (acetaldehyde, NAD), mitochondrial | Acetaldehyde + H2O + NAD+ -> Acetate + 2 H+ + NADH | mitochondrion | - | GFH17573.1 | -
Hydroxyacylglutathione hydrolase | H2O + (R)-S-Lactoylglutathione -> Reduced glutathione + H+ + D-Lactate | mitochondrion | 3.1.2.6 | GFH15579.1 | -
D-lactate dehydrogenase | D-Lactate + NAD+ <-> H+ + NADH + Pyruvate | mitochondrion | 1.1.1.28 | GFH06127.1 | -
L-lactate dehydrogenase, mitochondria | L-Lactate + NAD+ <-> H+ + NADH + Pyruvate | mitochondrion | 1.1.1.27 | GFH05925.1 | -
(R)-Lactaldehyde:NAD+ oxidoreductase | (R)-Lactaldehyde + NAD+ <-> H+ + Methylglyoxal + NADH | cytoplasm | - | GFH06127.1 | -
phosphotransacetylase, mitochondrial | Acetyl-CoA + Phosphate <-> Acetyl phosphate + CoA | mitochondrion | 2.3.1.8 | - | -

Genes: GFH17573.1, GFH23152.1, GFH15579.1, GFH06127.1, GFH05925.1